Galactose metabolism in Enterococcus faecium C309
Subsystem of AGORA2 Enterococcus faecium C309, a genome-scale metabolic model of Enterococcus faecium C309, version 2.01. It holds 12 reactions and 23 genes.

1. 6-phospho-beta-galactosidase, EC 3.2.1.85
   H2O + Lactose 6-phosphate <-> 6-Phospho-D-galactose + D-glucose  (cytosol)

2. 6-phospho-beta-galactosidase, EC 3.2.1.85
   H2O + Lactose 6-phosphate <-> 6-Phospho-D-galactose + beta D-glucose  (cytosol)
   Genes: Y51_RS0111485 or lacG or Y51_RS0104315 or WP_016922317.1

3. galactose-6-phosphate isomerase, EC 5.3.1.26
   6-Phospho-D-galactose <-> D-Tagatose 6-phosphate  (cytosol)
   Genes: Y51_RS0103660 or Y51_RS0103655 or (Y51_RS0112075 or araA)

4. 3-Ketolactose galactohydrolase
   3-Ketolactose + H2O <-> 3-Keto-beta-D-galactose + beta D-glucose  (cytosol)
   Genes: E6A31_RS07475

5. b-galactosidase, EC 3.2.1.23
   H2O + Lactose -> D-Galactose + D-glucose  (cytosol)
   Genes: Y51_RS0108805 or E6A31_RS07475 or Y51_RS0108800 or E6A31_RS07475

6. Galactokinase, EC 2.7.1.6
   ATP + D-Galactose -> ADP + D-galactopyranose 1-phosphate + H+  (cytosol)
   Genes: Y51_RS0102380 or E6A31_RS02120

7. Galactose-1-Phosphate Uridylyltransferase, EC 2.7.7.10, 2.7.7.64
   D-galactopyranose 1-phosphate + H+ + UTP <-> Diphosphate + UDP-D-galactose(2-)  (cytosol)
   Genes: Y51_RS0107625 or galT

8. UDPglucose 4-Epimerase, EC 5.1.3.2
   UDPglucose <-> UDP-D-galactose(2-)  (cytosol)
   Genes: WP_002289372.1 or WP_002289187.1 or Y51_RS0107620 or Y51_RS0100630

9. UDPglucose-Hexose-1-Phosphate Uridylyltransferase, EC 2.7.7.12
   D-galactopyranose 1-phosphate + UDPglucose <-> D-Glucose 1-phosphate + UDP-D-galactose(2-)  (cytosol)

10. UTP-Glucose-1-Phosphate Uridylyltransferase, EC 2.7.7.9
   D-Glucose 1-phosphate + H+ + UTP <-> Diphosphate + UDPglucose  (cytosol)
   Genes: Y51_RS0105845 or WP_050556377.1

11. 1,4-Lactone hydroxyacylhydrolase
   1,4-Lactone + H2O <-> 4-Hydroxyacid + H+  (cytosol)
   Genes: pth

12. Tagatose-bisphosphate aldolase, EC 4.1.2.40
   D-Tagatose 1,6-biphosphate <-> Dihydroxyacetone phosphate + Glyceraldehyde 3-phosphate  (cytosol)
   Genes: Y51_RS0103645

Genes: Y51_RS0111485, lacG, Y51_RS0104315, WP_016922317.1, Y51_RS0103660, Y51_RS0103655, Y51_RS0112075, araA, Y51_RS0102380, E6A31_RS02120, Y51_RS0107625, galT, Y51_RS0105845, WP_050556377.1, E6A31_RS07475, Y51_RS0108805, Y51_RS0108800, pth, Y51_RS0103645, WP_002289372.1, WP_002289187.1, Y51_RS0107620, Y51_RS0100630